Glycerophospholipid metabolism in Lactobacillus taiwanensis
Subsystem of Lactobacillus taiwanensis strain 114t (Tjmoutinho/Lactobacillus), a genome-scale metabolic model of Lactobacillus taiwanensis. It holds 8 reactions and 7 genes.
The model file names no subsystems; reactions are grouped by the subsystem or pathway that their identifiers have in BiGG, VMH, KEGG or MetaCyc, so a group may be only a fragment of its pathway.

reaction | equation | compartment | EC | gene rule | PMID
sn-Glycero-3-phosphocholine glycerophosphohydrolase | H2O + Glycerophosphocholine → H+ + Glycerol-3-phosphate + Choline | cytosol | 3.1.4.2, 3.1.4.46 | 508451_._11_._peg_._2138 or 508451_._11_._peg_._270 | -
sn-Glycerol-3-phosphate:NADP+ 2-oxidoreductase | NADP + Glycerol-3-phosphate ⇌ NADPH + H+ + Glycerone-phosphate | cytosol | 1.1.1.94 | 508451_._11_._peg_._15 or 508451_._11_._peg_._15 | -
sn-Glycerol-3-phosphate:NAD+ 2-oxidoreductase | NAD + Glycerol-3-phosphate ⇌ NADH + H+ + Glycerone-phosphate | cytosol | 1.1.1.8, 1.1.1.94 | 508451_._11_._peg_._15 or 508451_._11_._peg_._15 | -
sn-Glycero-3-phosphoethanolamine glycerophosphohydrolase | H2O + Glycerophosphoethanolamine ⇌ H+ + Glycerol-3-phosphate + Aminoethanol | cytosol | 3.1.4.2, 3.1.4.46 | 508451_._11_._peg_._2138 or 508451_._11_._peg_._270 | -
CTP:sn-glycerol-3-phosphate cytidylyltransferase | CTP + Glycerol-3-phosphate ⇌ PPi + CDPglycerol | cytosol | 2.7.7.39 | 508451_._11_._peg_._1327 | -
ethanolamine ammonia-lyase (acetaldehyde-forming) | Aminoethanol ⇌ NH3 + Acetaldehyde | cytosol | 4.3.1.7 | 508451_._11_._peg_._463 | -
ATP:choline phosphotransferase | ATP + Choline ⇌ ADP + H+ + Phosphocholine | cytosol | 2.7.1.32 | 508451_._11_._peg_._999 | -
CTP:ethanolamine-phosphate cytidylyltransferase | CTP + Phosphoethanolamine ⇌ PPi + CDPethanolamine | cytosol | 2.7.7.14 | 508451_._11_._peg_._2003 | -